Citric acid cycle in Bacillus mycoides DSM 2048
Subsystem of AGORA 1.03 Bacillus mycoides DSM 2048, a genome-scale metabolic model of Bacillus mycoides DSM 2048. It holds 26 reactions and 29 genes.

reaction | equation | compartment | EC | gene rule | PMID
ACONT: Aconitase | Citrate ⇌ Isocitrate | cytosol | 4.2.1.3 | 526997.3.peg.3862 | -
ACONTb: aconitase (half-reaction B, Isocitrate hydro-lyase) | cis-Aconitate + H2O ⇌ Isocitrate | cytosol | 4.2.1.3 | g.2087.peg.3001 and g.2087.peg.3001 | -
ICDHy: Isocitrate Dehydrogenase (NADP) | Isocitrate + NADP+ → 2-Oxoglutarate + CO2 + NADPH | cytosol | - | 526997.3.peg.4869 | -
OOR2r: 2-oxoglutarate synthase (rev) | CO2 + Reduced ferredoxin + Succinyl-CoA ⇌ 2-Oxoglutarate + CoA + Oxidized ferredoxin + H+ | cytosol | - | 526997.3.peg.4119 or 526997.3.peg.4120 | -
r0163c: 2-oxoglutarate dehydrogenase | 2-Oxoglutarate + H+ + Thiamine diphosphate → 3-Carboxy-1-hydroxypropyl-ThPP + CO2 | cytosol | - | g.2087.peg.684 | -
3CARLPDH: 3-Carboxy-1-hydroxypropyl-ThPP:lipoamide | 3-Carboxy-1-hydroxypropyl-ThPP + lipoamide ⇌ S-Succinyldihydrolipoamide + Thiamine diphosphate | cytosol | - | g.2087.peg.684 | -
ICL: Isocitrate lyase | Isocitrate → glyoxylate + Succinate | cytosol | 4.1.3.1 | 526997.3.peg.1365 or 526997.3.peg.1366 | -
SUCD1: succinate dehydrogenase | FAD + Succinate ⇌ FADH2 + Fumarate | cytosol | 1.3.5.1 | g.2087.peg.4646 and g.2087.peg.4747 and g.2087.peg.4559 | -
FRD2: fumarate reductase | Fumarate + Menaquinol 8 → Menaquinone 8 + Succinate | cytosol | - | 526997.3.peg.4709 and 526997.3.peg.4710 and 526997.3.peg.4711 | -
MDH3: Malate dehydrogenase (menaquinone 8 as acceptor) | (S)-malate(2-) + Menaquinone 8 → Menaquinol 8 + Oxaloacetate | cytosol | - | 526997.3.peg.3183 | -
MDH: Malate Dehydrogenase | (S)-malate(2-) + NAD+ ⇌ H+ + NADH + Oxaloacetate | cytosol | 1.1.1.299, 1.1.1.37 | 526997.3.peg.4868 | -
OAACLi: ITP oxaloacetate carboxy lyase adding ITP phosphoenolpyruvate forming, irreversible | ITP(3-) + Oxaloacetate → CO2 + IDP(3-) + Phosphoenolpyruvate | cytosol | - | g.2087.peg.3031 or g.2087.peg.4199 | -
OAASr: Oxaloacetate synthase, reversible | Citrate + CoA + H+ ⇌ Acetyl-CoA + H2O + Oxaloacetate | cytosol | - | 526997.3.peg.4870 | -
PPCK: phosphoenolpyruvate carboxykinase | ATP + Oxaloacetate → ADP + CO2 + Phosphoenolpyruvate | cytosol | 4.1.1.49 | 526997.3.peg.880 | -
SUCDimq: succinate dehydrogenase (irreversible) (menaquinone8) | Menaquinone 8 + Succinate → Fumarate + Menaquinol 8 | cytosol | - | 526997.3.peg.4710 and 526997.3.peg.4711 | -
FRD3: fumarate reductase | 2-Demethylmenaquinol 8 + Fumarate → 2-Demethylmenaquinone 8 + Succinate | cytosol | 1.3.99.1 | 526997.3.peg.4709 and 526997.3.peg.4710 and 526997.3.peg.4711 | -
SUCDi: succinate dehydrogenase (irreversible) | Ubiquinone-8 + Succinate → Fumarate + Ubiquinol-8 | cytosol | - | 526997.3.peg.4710 and 526997.3.peg.4711 | -
FRD7: fumarate reductase | Fumarate + Ubiquinol-8 → Ubiquinone-8 + Succinate | cytosol | - | - | -
SUCOAS: succinyl-CoA synthetase (ADP-forming) | ATP + CoA + Succinate ⇌ ADP + phosphate + Succinyl-CoA | cytosol | 6.2.1.5 | 526997.3.peg.4057 or 526997.3.peg.4058 or 526997.3.peg.5007 | -
r0556ci: succinyl-CoA:enzyme N6-(dihydrolipoyl)lysine S-succinyltransferase, irreversible | dihydrolipoamide + Succinyl-CoA → S-Succinyldihydrolipoamide + CoA | cytosol | - | g.2087.peg.342 | -
FUM: Fumarase | Fumarate + H2O ⇌ (S)-malate(2-) | cytosol | 4.2.1.2 | 526997.3.peg.2181 or 526997.3.peg.273 | -
MALFADOi: (S)-Malate:FAD oxidoreductase, irreversible | FAD + (S)-malate(2-) → FADH2 + Oxaloacetate | cytosol | - | g.2087.peg.2914 | -
MDH2: Malate dehydrogenase (ubiquinone 8 as acceptor) | (S)-malate(2-) + Ubiquinone-8 → Oxaloacetate + Ubiquinol-8 | cytosol | - | 526997.3.peg.3183 | -
ME1: malic enzyme (NAD) | (S)-malate(2-) + NAD+ → CO2 + NADH + pyruvate | cytosol | 1.1.1.38, 1.1.1.39 | g.2087.peg.5129 or g.2087.peg.1601 | -
ACONTa: aconitase (half-reaction A, Citrate hydro-lyase) | Citrate ⇌ cis-Aconitate + H2O | cytosol | 4.2.1.3 | g.2087.peg.3001 and g.2087.peg.3001 | -
SUCD4: succinate dehyrdogenase | FADH2 + Ubiquinone-8 ⇌ FAD + Ubiquinol-8 | cytosol | - | (g.2087.peg.4747 and g.2087.peg.4559) or g.2087.peg.4646 | -

Genes: g.2087.peg.684, 526997.3.peg.3862, g.2087.peg.3001, 526997.3.peg.4709, 526997.3.peg.4710, 526997.3.peg.4711, 526997.3.peg.2181, 526997.3.peg.273, 526997.3.peg.4869, 526997.3.peg.1365, 526997.3.peg.1366, g.2087.peg.2914, 526997.3.peg.4868, 526997.3.peg.3183, g.2087.peg.5129, g.2087.peg.1601, g.2087.peg.3031, g.2087.peg.4199, 526997.3.peg.4870, 526997.3.peg.4119, 526997.3.peg.4120, 526997.3.peg.880, g.2087.peg.4646, g.2087.peg.4747, g.2087.peg.4559, 526997.3.peg.4057, 526997.3.peg.4058, 526997.3.peg.5007, g.2087.peg.342